Escherichia_coli_str__K-12_substr__MG1655_SEED_model (Waschina/gapseqEval): Fructose and mannose metabolism
Organism: Escherichia coli
15 reactions and 16 genes.
The model file names no subsystems; reactions are grouped by the subsystem or pathway that their identifiers have in BiGG, VMH, KEGG or MetaCyc, so a group may be only a fragment of its pathway.

- GDP-mannose -> H2O + GDP-4-dehydro-D-rhamnose in the cytosol_0. GDP mannose 4 6 hydro lyase GDP 4 dehydro 6 deoxy D mannose forming (EC 4.2.1.47), encoded by fig|511145.696.peg.1744.
- NADP + GDP-L-fucose <-> NADPH + H+ + GDP-4-dehydro-D-rhamnose in the cytosol_0. GDP-L-fucose:NADP+ 4-oxidoreductase (3,5-epimerizing) (EC 1.1.1.271), encoded by fig|511145.696.peg.1745.
- NAD + Sorbitol 6-phosphate <-> NADH + H+ + D-fructose-6-phosphate in the cytosol_0. D-sorbitol-6-phosphate:NAD 2-oxidoreductase (EC 1.1.1.140), encoded by fig|511145.696.peg.1059 or fig|511145.696.peg.1059.
- ATP + L-Fucose <-> ADP + H+ + L-Fucose 1-phosphate in the cytosol_0. ATP:6-deoxy-L-galactose 1-phosphotransferase (EC 2.7.1.52), encoded by fig|511145.696.peg.1617.
- ATP + D-Fructose <-> ADP + H+ + D-fructose-1-phosphate in the cytosol_0. ATP:D-fructose 1-phosphotransferase (EC 2.7.1.3), encoded by fig|511145.696.peg.4394.
- ATP + D-fructose-1-phosphate <-> ADP + H+ + D-fructose-1,6-bisphosphate in the cytosol_0. ATP:D-fructose-1-phosphate 6-phosphotransferase (EC 2.7.1.56), encoded by (unknown gene and fig|511145.696.peg.1617) or fig|511145.696.peg.3138.
- D-fructose-1-phosphate <-> Glycerone-phosphate + D-Glyceraldehyde in the cytosol_0. D-Fructose 1-phosphate D-glyceraldehyde-3-phosphate-lyase (EC 4.1.2.13), encoded by fig|511145.696.peg.824.
- L-Fuculose1-phosphate <-> Glycerone-phosphate + L-Lactaldehyde in the cytosol_0. L-Fuculose-1-phosphate lactaldehyde-lyase (EC 4.1.2.17), encoded by fig|511145.696.peg.953 or fig|511145.696.peg.616.
- L-Rhamnulose 1-phosphate <-> Glycerone-phosphate + L-Lactaldehyde in the cytosol_0. L-Rhamnulose-1-phosphate lactaldehyde-lyase (EC 4.1.2.19), encoded by fig|511145.696.peg.4465.
- ATP + D-Glyceraldehyde <-> ADP + H+ + Glyceraldehyde3-phosphate in the cytosol_0. ATP:D-glyceraldehyde 3-phosphotransferase (EC 2.7.1.28), encoded by fig|511145.696.peg.3391.
- L-Fucose <-> L-Fuculose in the cytosol_0. L fucose aldose ketose isomerase (EC 5.3.1.25, 5.3.1.3), encoded by fig|511145.696.peg.951.
- ATP + L-Fuculose <-> ADP + H+ + L-Fuculose1-phosphate in the cytosol_0. ATP:L-fuculose 1-phosphotransferase (EC 2.7.1.51), encoded by fig|511145.696.peg.950.
- L-Rhamnose <-> L-Rhamnulose in the cytosol_0. L-Rhamnose ketol-isomerase (EC 5.3.1.14), encoded by fig|511145.696.peg.4464 or fig|511145.696.peg.4464.
- ATP + L-Rhamnulose <-> ADP + H+ + L-Rhamnulose 1-phosphate in the cytosol_0. ATP:L-rhamnulose 1-phosphotransferase (EC 2.7.1.5), encoded by fig|511145.696.peg.4463.
- H2O + D-mannitol-1-phosphate <-> Phosphate + D-Mannitol in the cytosol_0. D-Mannitol-1-phosphate phosphohydrolase (EC 3.1.3.22), encoded by fig|511145.696.peg.2909.

Genes: fig|511145.696.peg.1744, fig|511145.696.peg.950, fig|511145.696.peg.3391, fig|511145.696.peg.1617, fig|511145.696.peg.3138, fig|511145.696.peg.953, fig|511145.696.peg.616, fig|511145.696.peg.4463, fig|511145.696.peg.1059, fig|511145.696.peg.4394, fig|511145.696.peg.824, fig|511145.696.peg.1745, fig|511145.696.peg.951, fig|511145.696.peg.4464, fig|511145.696.peg.2909, fig|511145.696.peg.4465